# Cardiolipin Biosynthesis CL(20:5(5Z,8Z,11Z,14Z,17Z)/20:2(11Z,14Z)/22:5(7Z,10Z,13Z,16Z,19Z)/20:2(11Z,14Z)) (SMP0713492)

Organism: Rattus norvegicus
Category: Metabolite Pathway / Metabolic

## Description
Cardiolipin (CL) is an important component of the inner mitochondrial membrane where it constitutes about 20% of the total lipid composition. It is essential for the optimal function of numerous enzymes that are involved in mitochondrial energy metabolism (Wikipedia). Cardiolipin biosynthesis occurs mainly in the mitochondria, but there also exists an alternative synthesis route for CDP-diacylglycerol that takes place in the endoplasmic reticulum. This second route may supplement this pathway. All membrane-localized enzymes are coloured dark green in the image. First, dihydroxyacetone phosphate (or glycerone phosphate) from glycolysis is used by the cytosolic enzyme glycerol-3-phosphate dehydrogenase [NAD(+)] to synthesize sn-glycerol 3-phosphate. Second, the mitochondrial outer membrane enzyme glycerol-3-phosphate acyltransferase esterifies an acyl-group to the sn-1 position of sn-glycerol 3-phosphate to form 1-acyl-sn-glycerol 3-phosphate (lysophosphatidic acid or LPA). Third, the enzyme 1-acyl-sn-glycerol-3-phosphate acyltransferase converts LPA into phosphatidic acid (PA or 1,2-diacyl-sn-glycerol 3-phosphate) by esterifying an acyl-group to the sn-2 position of the glycerol backbone. PA is then transferred to the inner mitochondrial membrane to continue cardiolipin synthesis. Fourth, magnesium-dependent phosphatidate cytidylyltransferase catalyzes the conversion of PA into CDP-diacylglycerol. Fifth, CDP-diacylglycerol--glycerol-3-phosphate 3-phosphatidyltransferase synthesizes phosphatidylglycerophosphate (PGP). Sixth, phosphatidylglycerophosphatase and protein-tyrosine phosphatase dephosphorylates PGP to form phosphatidylglycerol (PG). Last, cardiolipin synthase catalyzes the synthesis of cardiolipin by transferring a phosphatidyl group from a second CDP-diacylglycerol to PG. It requires a divalent metal cation cofactor.

## References
PMID 15057822, PMID 22673903, PMID 15489334, PMID 15632090